One subsystem of Shigella_1 (cgj-tang/MAMBO_MCMC_run), a genome-scale metabolic model of Shigella flexneri 2a str. 301: 5 reactions and 6 genes.
The model file names no subsystems; reactions are grouped by the subsystem or pathway that their identifiers have in BiGG, VMH, KEGG or MetaCyc, so a group may be only a fragment of its pathway.

1. N6-D-Biotinyl-L-lysine amidohydrolase, EC 3.5.1.12
   H2O + Biocytin <-> L-Lysine + BIOT  (cytosol_0)
   Genes: fig|198214.7.peg.4756

2. Biotin sulfoxide reductase
   NADPH + H+ + d-biotin d-sulfoxide <-> H2O + NADP + BIOT  (cytosol_0)
   Genes: fig|198214.7.peg.4230

3. 6 Carboxyhexanoyl CoA L alanine C carboxyhexanoyltransferase decarboxylating, EC 2.3.1.47
   L-Alanine + H+ + Pimeloyl-CoA -> CoA + CO2 + 8-Amino-7-oxononanoate  (cytosol_0)
   Genes: fig|198214.7.peg.846

4. S-Adenosyl-L-methionine:8-amino-7-oxononanoate aminotransferase, EC 2.6.1.62
   S-Adenosyl-L-methionine + 8-Amino-7-oxononanoate <-> 7-8-Diaminononanoate + S-Adenosyl-4-methylthio-2-oxobutanoate  (cytosol_0)
   Genes: fig|198214.7.peg.844

5. 7,8-Diaminononanoate:carbon-dioxide cyclo-ligase, EC 6.3.3.3
   ATP + CO2 + 7-8-Diaminononanoate -> ADP + Phosphate + 3 H+ + Dethiobiotin  (cytosol_0)
   Genes: (fig|198214.7.peg.848) or (fig|198214.7.peg.1907)

Subsystem: Biotin metabolism